EMBL GEMs Halomonas pantelleriensis AAP: Murein Recycling
Organism: Halomonas pantelleriensis AAP
28 reactions and 20 genes.
The model file names no subsystems; reactions are grouped by the subsystem or pathway that their identifiers have in BiGG, VMH, KEGG or MetaCyc, so a group may be only a fragment of its pathway.

1. D-alanine-D-alanine dipeptidase (ALAALAD), EC 3.4.13.22
   D-Alanyl-D-alanine + H2O => 2 D-Alanine  (cytosol)
   Genes: WP_089657577.1

2. L-alanyl-gamma-L-glutamate peptidase (LALGP), EC 3.4.13.18
   L-alanine-L-glutamate + H2O => L-Alanine + L-Glutamate  (cytosol)
   Genes: WP_089659443.1

3. Murein D,D-endopeptidase (murein5px4p) (periplasm) (MDDEP3pp)
   H2O + Two disacharide linked murein units, pentapeptide crosslinked tetrapeptide (A2pm->D-ala) (middle of chain) => Two linked disacharide pentapeptide and tetrapeptide murein units (uncrosslinked, middle of chain)  (periplasm)
   Genes: WP_089659412.1

4. Murein D,D-endopeptidase (murein4px4px4p) (periplasm) (MDDEP4pp)
   H2O + Three disacharide linked murein units (tetrapeptide crosslinked tetrapeptide (A2pm->D-ala) & tetrapeptide corsslinked tetrapeptide (A2pm->D-ala)) (middle of chain) => Three disacharide linked murein units (tetrapeptide crosslinked tetrapeptide (A2pm->D-ala), one uncrosslinked tetrapaptide) (middle of chain)  (periplasm)
   Genes: WP_089659412.1

5. Murein lytic transglycosylase (murein4px4p4p) (periplasm) (MLTGY4pp)
   Three disacharide linked murein units (tetrapeptide crosslinked tetrapeptide (A2pm->D-ala), one uncrosslinked tetrapaptide) (middle of chain) => N-Acetyl-D-glucosamine(anhydrous)N-Acetylmuramyl-tetrapeptide + Two disacharide linked murein units, tetrapeptide corsslinked tetrapeptide (A2pm->D-ala) (middle of chain)  (periplasm)
   Genes: WP_089656822.1 or WP_089657827.1 or WP_089658791.1 or WP_089659868.1 or WP_089660308.1

6. N-Acetyl-D-glucosamine(anhydrous)N-Acetylmuramyl-tetrapeptide amidase (periplasm) (AGM4PApp)
   N-Acetyl-D-glucosamine(anhydrous)N-Acetylmuramyl-tetrapeptide + H2O => L-alanine-D-glutamate-meso-2,6-diaminoheptanedioate-D-alanine + N-Acetyl-D-glucosamine(anhydrous)N-Acetylmuramic acid  (periplasm)
   Genes: WP_089657164.1

7. GlcNAc-anhMurNAc transport in via proton symport (periplasm) (AGMt2pp)
   N-Acetyl-D-glucosamine(anhydrous)N-Acetylmuramic acid [periplasm] + H+ [periplasm] => N-Acetyl-D-glucosamine(anhydrous)N-Acetylmuramic acid [cytosol] + H+ [cytosol]
   Genes: WP_089659853.1

8. N-Acetyl-D-glucosamine(anhydrous)N-Acetylmuramyl beta -1,4-N-acetylglucosaminidase (AGMH)
   N-Acetyl-D-glucosamine(anhydrous)N-Acetylmuramic acid + H2O => N-Acetyl-D-glucosamine + 1,6-anhydrous-N-Acetylmuramate  (cytosol)
   Genes: WP_089658251.1

9. N-acetylglucosamine kinase (ACGAMK), EC 2.7.1.59
   N-Acetyl-D-glucosamine + ATP => N-Acetyl-D-glucosamine 6-phosphate + ADP + H+  (cytosol)

10. 1,6-anhydrous-N-Acetylmuramate kinase (ANHMK)
   1,6-anhydrous-N-Acetylmuramate + ATP + H2O => N-acetylmuramate 6-phosphate + ADP + H+  (cytosol)
   Genes: WP_089659605.1

11. GlcNAc-anhMurNAc tetrapeptide transport in via proton symport (periplasm) (AGM4Pt2pp)
   N-Acetyl-D-glucosamine(anhydrous)N-Acetylmuramyl-tetrapeptide [periplasm] + H+ [periplasm] => N-Acetyl-D-glucosamine(anhydrous)N-Acetylmuramyl-tetrapeptide [cytosol] + H+ [cytosol]
   Genes: WP_089659853.1

12. N-Acetyl-D-glucosamine(anhydrous)N-Acetylmuramyl-tetrapeptide amidase (AGM4PA)
   N-Acetyl-D-glucosamine(anhydrous)N-Acetylmuramyl-tetrapeptide + H2O => L-alanine-D-glutamate-meso-2,6-diaminoheptanedioate-D-alanine + N-Acetyl-D-glucosamine(anhydrous)N-Acetylmuramic acid  (cytosol)
   Genes: WP_089658680.1

13. UDP-N-acetylmuramate:L-alanyl-gamma-D-glutamyl-meso-diaminopimelate-D-alanine ligase (UM4PL)
   L-alanine-D-glutamate-meso-2,6-diaminoheptanedioate-D-alanine + ATP + UDP-N-acetylmuramate => ADP + H+ + Phosphate + UDP-N-acetylmuramoyl-L-alanyl-D-gamma-glutamyl-meso-2,6-diaminopimelate-D-alanine  (cytosol)
   Genes: WP_089660330.1

14. UDP-N-acetylmuramoyl-L-alanyl-D-gamma-glutamyl-meso-2,6-diaminopimelate-D-alanine L,D-carboxypeptidase (UM4PCP)
   H2O + UDP-N-acetylmuramoyl-L-alanyl-D-gamma-glutamyl-meso-2,6-diaminopimelate-D-alanine => D-Alanine + UDP-N-acetylmuramoyl-L-alanyl-D-gamma-glutamyl-meso-2,6-diaminopimelate  (cytosol)

15. N-Acetyl-D-glucosamine(anhydrous)N-Acetylmuramyl-tetrapeptide beta -1,4-N-acetylglucosaminidase (AGM4PH)
   N-Acetyl-D-glucosamine(anhydrous)N-Acetylmuramyl-tetrapeptide + H2O => N-Acetyl-D-glucosamine + 1,6-anhydrous-N-Acetylmuramyl-tetrapeptide  (cytosol)
   Genes: WP_089658251.1

16. Anhydrous-N-Acetylmuramyl-tetrapeptide amidase (AM4PA)
   1,6-anhydrous-N-Acetylmuramyl-tetrapeptide + H2O => L-alanine-D-glutamate-meso-2,6-diaminoheptanedioate-D-alanine + 1,6-anhydrous-N-Acetylmuramate  (cytosol)
   Genes: WP_089658680.1

17. Murein D,D-endopeptidase (murein4px4p) (periplasm) (MDDEP1pp)
   H2O + Two disacharide linked murein units, tetrapeptide corsslinked tetrapeptide (A2pm->D-ala) (middle of chain) => Two linked disacharide tetrapeptide murein units (uncrosslinked, middle of chain)  (periplasm)
   Genes: WP_089659412.1

18. Murein lytic transglycosylase (murein4p4p) (periplasm) (MLTGY1pp)
   Two linked disacharide tetrapeptide murein units (uncrosslinked, middle of chain) => 2 N-Acetyl-D-glucosamine(anhydrous)N-Acetylmuramyl-tetrapeptide  (periplasm)
   Genes: WP_089656822.1 or WP_089657827.1 or WP_089658791.1 or WP_089659868.1 or WP_089660308.1

19. Murein L,D-endopeptidase (murein3px3p) (periplasm) (MLDEP1pp)
   H2O + Two disacharide linked murein units, tripeptide crosslinked tripeptide (A2pm->A2pm) (middle of chain) => Two linked disacharide tripeptide murein units (uncrosslinked, middle of chain)  (periplasm)
   Genes: WP_089658055.1 or WP_089658556.1 or WP_089658964.1 or WP_089659296.1 or WP_089659897.1 or WP_089660666.1

20. Murein lytic transglycosylase (murein3p3p) (periplasm) (MLTGY3pp)
   Two linked disacharide tripeptide murein units (uncrosslinked, middle of chain) => 2 N-Acetyl-D-glucosamine(anhydrous)N-Acetylmuramyl-tripeptide  (periplasm)
   Genes: WP_089656822.1 or WP_089657827.1 or WP_089658791.1 or WP_089659868.1 or WP_089660308.1

21. N-Acetyl-D-glucosamine(anhydrous)N-Acetylmuramyl-tripeptide amidase (periplasm) (AGM3PApp)
   N-Acetyl-D-glucosamine(anhydrous)N-Acetylmuramyl-tripeptide + H2O => L-alanine-D-glutamate-meso-2,6-diaminoheptanedioate + N-Acetyl-D-glucosamine(anhydrous)N-Acetylmuramic acid  (periplasm)
   Genes: WP_089657164.1

22. GlcNAc-anhMurNAc tripeptide transport in via proton symport (periplasm) (AGM3Pt2pp)
   N-Acetyl-D-glucosamine(anhydrous)N-Acetylmuramyl-tripeptide [periplasm] + H+ [periplasm] => N-Acetyl-D-glucosamine(anhydrous)N-Acetylmuramyl-tripeptide [cytosol] + H+ [cytosol]
   Genes: WP_089659853.1

23. N-Acetyl-D-glucosamine(anhydrous)N-Acetylmuramyl-tripeptide amidase (AGM3PA)
   N-Acetyl-D-glucosamine(anhydrous)N-Acetylmuramyl-tripeptide + H2O => L-alanine-D-glutamate-meso-2,6-diaminoheptanedioate + N-Acetyl-D-glucosamine(anhydrous)N-Acetylmuramic acid  (cytosol)
   Genes: WP_089658680.1

24. UDP-N-acetylmuramate:L-alanyl-gamma-D-glutamyl-meso-diaminopimelate ligase (UM3PL)
   L-alanine-D-glutamate-meso-2,6-diaminoheptanedioate + ATP + UDP-N-acetylmuramate => ADP + H+ + Phosphate + UDP-N-acetylmuramoyl-L-alanyl-D-gamma-glutamyl-meso-2,6-diaminopimelate  (cytosol)
   Genes: WP_089660330.1

25. N-Acetyl-D-glucosamine(anhydrous)N-Acetylmuramyl-tripeptide beta -1,4-N-acetylglucosaminidase (AGM3PH)
   N-Acetyl-D-glucosamine(anhydrous)N-Acetylmuramyl-tripeptide + H2O => N-Acetyl-D-glucosamine + 1,6-anhydrous-N-Acetylmuramyl-tripeptide  (cytosol)
   Genes: WP_089658251.1

26. Anhydrous-N-Acetylmuramyl-tripeptide amidase (AM3PA)
   1,6-anhydrous-N-Acetylmuramyl-tripeptide + H2O => L-alanine-D-glutamate-meso-2,6-diaminoheptanedioate + 1,6-anhydrous-N-Acetylmuramate  (cytosol)
   Genes: WP_089658680.1

27. Murein L,D-endopeptidase (murein5px3p) (periplasm) (MLDEP2pp)
   H2O + Two disacharide linked murein units, pentapeptide corsslinked tripeptide (A2pm->A2pm) (middle of chain) => Two linked disacharide pentapeptide and tripeptide murein units (uncrosslinked, middle of chain)  (periplasm)
   Genes: WP_089658055.1 or WP_089658556.1 or WP_089658964.1 or WP_089659296.1 or WP_089659897.1 or WP_089660666.1

28. Murein lytic transglycosylase (murein4p3p) (periplasm) (MLTGY2pp)
   Two linked disacharide tetrapeptide and tripeptide murein units (uncrosslinked, middle of chain) => N-Acetyl-D-glucosamine(anhydrous)N-Acetylmuramyl-tripeptide + N-Acetyl-D-glucosamine(anhydrous)N-Acetylmuramyl-tetrapeptide  (periplasm)
   Genes: WP_089656822.1 or WP_089657827.1 or WP_089658791.1 or WP_089659868.1 or WP_089660308.1

Genes: WP_089658680.1, WP_089657164.1, WP_089658251.1, WP_089659853.1, WP_089657577.1, WP_089659605.1, WP_089659443.1, WP_089659412.1, WP_089658055.1, WP_089658556.1, WP_089658964.1, WP_089659296.1, WP_089659897.1, WP_089660666.1, WP_089656822.1, WP_089657827.1, WP_089658791.1, WP_089659868.1, WP_089660308.1, WP_089660330.1